Pathway: Inositol phosphate metabolism - Acetobacter pasteurianus IFO 3283-01-42C
KEGG pathway apw00562
Organism: Acetobacter pasteurianus IFO 3283-01-42C (Prokaryotes > Bacteria > Alphaproteobacteria > Acetobacter)
Projected from a reference pathway through KEGG orthologs, so not all of it need apply to this organism.
Class: Metabolism > Carbohydrate metabolism

[Reactions]
1D-myo-Inositol 3-phosphate => myo-Inositol. 1D-myo-Inositol 3-phosphate + H2O <=> myo-Inositol + Orthophosphate (R01187, EC 3.1.3.25). Catalysed by myo-inositol-1(or 4)-monophosphatase: APA42C_11700, APA42C_17820.
1-Phosphatidyl-D-myo-inositol => Inositol 1-phosphate. 1-Phosphatidyl-D-myo-inositol + H2O <=> Inositol 1-phosphate + 1,2-Diacyl-sn-glycerol (R03332, EC 3.1.4.3). Catalysed by phospholipase C: APA42C_15180.
Inositol 1-phosphate => myo-Inositol. Inositol 1-phosphate + H2O <=> myo-Inositol + Orthophosphate (R01185, EC 3.1.3.25). Catalysed by myo-inositol-1(or 4)-monophosphatase: APA42C_11700, APA42C_17820.
Glycerone phosphate => D-Glyceraldehyde 3-phosphate. D-Glyceraldehyde 3-phosphate <=> Glycerone phosphate (R01015, EC 5.3.1.1). Catalysed by triosephosphate isomerase (TIM): APA42C_12250.
myo-Inositol 4-phosphate => myo-Inositol. myo-Inositol 4-phosphate + H2O <=> myo-Inositol + Orthophosphate (R01186, EC 3.1.3.25). Catalysed by myo-inositol-1(or 4)-monophosphatase: APA42C_11700, APA42C_17820.
Phytic acid => Inositol 1,2,3,5,6-pentakisphosphate. Phytic acid + H2O <=> Inositol 1,2,3,5,6-pentakisphosphate + Orthophosphate (R03372, EC 3.1.3.26). Catalysed by 4-phytase / acid phosphatase: APA42C_03230.
